Atrazine degradation in Lacticaseibacillus thailandensis DSM 22698 = JCM 13996
Subsystem of Lactobacillus thailandensis DSM 22698 = JCM 13996 (Tjmoutinho/Lactobacillus), a genome-scale metabolic model of Lacticaseibacillus thailandensis DSM 22698 = JCM 13996. It holds 4 reactions and 3 genes.
The model file names no subsystems; reactions are grouped by the subsystem or pathway that their identifiers have in BiGG, VMH, KEGG or MetaCyc, so a group may be only a fragment of its pathway.

reaction | equation | compartment | EC | gene rule | PMID
rxn04779 | H2O + H+ + Cyromazine <-> NH3 + N-Cyclopropylammeline | cytosol | 3.5.4.- | 1423810_._3_._peg_._1748 | -
rxn04780 | H2O + H+ + N-Cyclopropylammeline <-> NH3 + N-Cyclopropylammelide | cytosol | 3.5.4.- | 1423810_._3_._peg_._1748 | -
rxn04781 | H2O + H+ + N-Cyclopropylammelide <-> Cyanuric acid + Cyclopropylamine | cytosol | 3.5.4.- | 1423810_._3_._peg_._1748 | -
biuret amidohydrolase | H2O + Biuret <-> NH3 + Allophanate | cytosol | 3.5.1.84 | 1423810_._3_._peg_._1613 or 1423810_._3_._peg_._405 | -